One subsystem of AGORA2 Streptococcus pneumoniae GA17545, a genome-scale metabolic model of Streptococcus pneumoniae GA17545, version 2.01: 9 reactions and 9 genes.

- apoprotein + CoA -> acyl carrier protein + H+ + adenosine 3,5-bismonophosphate(4-) in the cytosol. acyl-carrier protein synthase (EC 2.7.8.7), encoded by CN08_RS10970. MetaNetX MNXR81542.
- 2-Dehydropantoate + H+ + NADPH <-> NADP+ + (R)-Pantoate in the cytosol. 2 dehydropantoate 2 reductase (EC 1.1.1.169), encoded by CN08_RS05180. MetaNetX MNXR1788.
- ATP + (R)-Pantothenate -> D-4-Phosphopantothenate + ADP + H+ in the cytosol. Pantothenate Kinase (EC 2.7.1.33), encoded by 886289.3.800_7.peg. Rhea 16376; KEGG R03018; MetaNetX MNXR103050.
- D-4-Phosphopantothenate + ATP + L-cysteine -> N-((R)-4-Phosphopantothenoyl)-L-cysteine + AMP + H+ + Diphosphate in the cytosol. Phosphopantothenate-Cysteine Ligase (EC 6.3.2.-, 6.3.2.5), encoded by CN08_RS08735. Rhea 25159; KEGG R04230; MetaNetX MNXR103120.
- N-((R)-4-Phosphopantothenoyl)-L-cysteine + H+ -> CO2 + Pantetheine 4-phosphate in the cytosol. Phosphopantothenoylcysteine Decarboxylase (EC 4.1.1.36), encoded by 886289.3.1183.peg. Rhea 16796; KEGG R03269; MetaNetX MNXR103098.
- ATP + H+ + Pantetheine 4-phosphate -> Dephospho-CoA + Diphosphate in the cytosol. Phosphopantetheine Adenylyltransferase (Ec 2.7.7.3), encoded by 886289.3.1899_15.peg or 886289.3.1900_15.peg. MetaNetX MNXR4514.
- ATP + Dephospho-CoA -> ADP + CoA + H+ in the cytosol. Dephospho Coenzyme A Kinase (EC 2.7.1.24), encoded by 886289.3.940_12.peg. Rhea 18248; KEGG R00130; MetaNetX MNXR97762.
- ATP + pantetheine <-> ADP + H+ + Pantetheine 4-phosphate in the cytosol. ATP:Pantothenate 4-Phosphotransferase (EC 2.7.1.33), encoded by 886289.3.800_7.peg. MetaNetX MNXR5843.
- D-4-Phosphopantothenate + CTP + L-cysteine -> N-((R)-4-Phosphopantothenoyl)-L-cysteine + CMP + H+ + Diphosphate in the cytosol. (R)-4-Phosphopantothenate:L-Cysteine Ligase Ec:6.3.2.5, encoded by 886289.3.1182.peg. MetaNetX MNXR4400.

Genes: CN08_RS10970, 886289.3.940_12.peg, CN08_RS05180, 886289.3.800_7.peg, 886289.3.1183.peg, CN08_RS08735, 886289.3.1899_15.peg, 886289.3.1900_15.peg, 886289.3.1182.peg

Subsystem: CoA synthesis